coumarins biosynthesis (engineered) in an organism or community that the file does not name
Subsystem of L_lactis_310 (DriesClose/Validation-PaRMMoSaHN), a genome-scale metabolic model of an organism or community that the file does not name. It holds 3 reactions and 1 gene.

1. S-Adenosyl-L-methionine:caffeoyl-CoA 3-O-methyltransferase, EC 2.1.1.104
   S-Adenosyl-L-methionine + Caffeoyl-CoA <-> H+ + S-Adenosyl-homocysteine + Feruloyl-CoA  (cytosol)
   Genes: MAHDIM_09730

2. S-adenosyl-L-methionine:caffeoyl-CoA 3-O-methyltransferase, EC 2.1.1.104
   S-Adenosyl-L-methionine + 5-Hydroxyferuloyl-CoA <-> 2 H+ + S-Adenosyl-homocysteine + Sinapoyl-CoA  (cytosol)
   Genes: MAHDIM_09730

3. Ferulate:CoA ligase (AMP-forming), EC 6.2.1.34
   ATP + CoA + Ferulate -> PPi + H+ + AMP + Feruloyl-CoA  (cytosol)